One subsystem of Stanieria-Cyanosphaera (paromita98/RECONSTRUCTION-OF-GENOME-SCALE-METABOLIC-MODEL), a genome-scale metabolic model of Stanieria cyanosphaera: 8 reactions and 2 genes.

reaction | equation | compartment | EC | gene rule | PMID
L-tyrosine carboxy-lyase (tyramine-forming) | H+ + L-Tyrosine -> CO2 + Tyramine | cytosol | 4.1.1.28, 4.1.1.25 | - | -
4-Coumarate:CoA ligase (AMP-forming) | ATP + CoA + 4-Coumarate -> PPi + H+ + AMP + 4-Coumaroyl-CoA | cytosol | 6.2.1.12 | NC_019748_1_2945471_2947585 | -
Caffeate:CoA ligase (AMP-forming) | ATP + CoA + Caffeate -> PPi + H+ + AMP + Caffeoyl-CoA | cytosol | 6.2.1.12 | NC_019748_1_2945471_2947585 | -
3,4-Dihydroxy-L-phenylalanine carboxy-lyase | H+ + L-Dopa -> CO2 + Dopamine | cytosol | 4.1.1.28, 4.1.1.25 | - | -
Ferulate:CoA ligase (AMP-forming) | ATP + CoA + Ferulate -> PPi + H+ + AMP + Feruloyl-CoA | cytosol | 6.2.1.34 | NC_019748_1_245794_247245 or NC_019748_1_2945471_2947585 | -
Sinapate:CoA ligase (AMP-forming) | ATP + CoA + Sinapate -> PPi + H+ + AMP + Sinapoyl-CoA | cytosol | 6.2.1.12 | NC_019748_1_2945471_2947585 | -
trans-Cinnamate:CoA ligase (AMP-forming) | ATP + CoA + (E)-Cinnamate -> PPi + H+ + AMP + Cinnamoyl-CoA | cytosol | 6.2.1.12 | NC_019748_1_2945471_2947585 | -
4-coumarate:CoA ligase (AMP-forming) | ATP + CoA + 5-Hydroxyferulate -> PPi + AMP + 5-Hydroxyferuloyl-CoA | cytosol | 6.2.1.12 | NC_019748_1_2945471_2947585 | -

Genes: NC_019748_1_2945471_2947585, NC_019748_1_245794_247245

Subsystem: Amaryllidacea alkaloids biosynthesis